Fatty acid biosynthesis in Dialister succinatiphilus (metagenomic species pangenome msp_0383)
Subsystem of Gut microbiome atlas model msp_0383, a genome-scale metabolic model of Dialister succinatiphilus (metagenomic species pangenome msp_0383). It holds 41 reactions.
The model file names no subsystems; reactions are grouped by the subsystem or pathway that their identifiers have in BiGG, VMH, KEGG or MetaCyc, so a group may be only a fragment of its pathway.

- ATP + Acetyl-CoA + H2CO3 <-> ADP + Phosphate + H+ + Malonyl-CoA in the cytosol. Acetyl-CoA:carbon-dioxide ligase (ADP-forming) (EC 6.4.1.2), no gene assigned.
- Malonyl-CoA + ACP <-> CoA + Malonyl-acyl-carrierprotein- in the cytosol. malonyl-ACP:[acyl-carrier-protein] transferase (EC 2.3.1.0, 2.3.1.39, 2.3.1.85, 2.3.1.86), no gene assigned.
- H+ + Octanoyl-ACP + Malonyl-acyl-carrierprotein- -> CO2 + 3-oxodecanoyl-acp + ACP in the cytosol. Octanoyl-[acyl-carrier protein]:malonyl-[acyl-carrier-protein] (EC 2.3.1.41, 2.3.1.85, 2.3.1.86, 2.3.1.179, 2.3.1.180), no gene assigned.
- NADPH + H+ + 3-oxodecanoyl-acp -> NADP + (R)-3-Hydroxydecanoyl-[acyl-carrier protein] in the cytosol. (3R)-3-Hydroxydecanoyl-[acyl-carrier-protein]:NADP+ oxidoreductase (EC 1.1.1.100, 2.3.1.85, 2.3.1.86), no gene assigned.
- (R)-3-Hydroxydecanoyl-[acyl-carrier protein] <-> H2O + (2E)-Decenoyl-[acp] in the cytosol. (3R)-3-Hydroxybutanoyl-[acyl-carrier-protein] hydro-lyase (EC 2.3.1.85, 2.3.1.86, 4.2.1.58, 4.2.1.60, 4.2.1.61), no gene assigned.
- NADH + H+ + (2E)-Decenoyl-[acp] -> NAD + Decanoyl-ACP in the cytosol. Decanoyl-[acyl-carrier protein]:malonyl-CoA (EC 1.3.1.9, 2.3.1.86), no gene assigned.
- H+ + Decanoyl-ACP + Malonyl-acyl-carrierprotein- -> CO2 + 3-oxododecanoyl-acp + ACP in the cytosol. Decanoyl-[acyl-carrier protein]:malonyl-[acyl-carrier-protein] (EC 2.3.1.41, 2.3.1.85, 2.3.1.86, 2.3.1.179, 2.3.1.180), no gene assigned.
- NADPH + H+ + 3-oxododecanoyl-acp -> NADP + D-3-Hydroxydodecanoyl-[acp] in the cytosol. (3R)-3-Hydroxydodecanoyl-[acyl-carrier-protein]:NADP+ oxidoreductase (EC 1.1.1.100, 2.3.1.85, 2.3.1.86), no gene assigned.
- D-3-Hydroxydodecanoyl-[acp] <-> H2O + (2E)-Dodecenoyl-[acp] in the cytosol. (3R)-3-Hydroxybutanoyl-[acyl-carrier-protein] hydro-lyase (EC 2.3.1.85, 2.3.1.86, 4.2.1.58, 4.2.1.60, 4.2.1.61), no gene assigned.
- NADH + H+ + (2E)-Dodecenoyl-[acp] -> NAD + Dodecanoyl-ACP in the cytosol. Dodecanoyl-[acyl-carrier protein]:malonyl-CoA (EC 1.3.1.9, 2.3.1.86), no gene assigned.
- H+ + Dodecanoyl-ACP + Malonyl-acyl-carrierprotein- -> CO2 + 3-oxotetradecanoyl-acp + ACP in the cytosol. dodecanoyl-[acyl-carrier-protein]:malonyl-[acyl-carrier-protein] (EC 2.3.1.41, 2.3.1.85, 2.3.1.86, 2.3.1.179, 2.3.1.180), no gene assigned.
- NADPH + H+ + 3-oxotetradecanoyl-acp -> NADP + HMA in the cytosol. (3R)-3-Hydroxytetradecanoyl-[acyl-carrier-protein]:NADP+ (EC 1.1.1.100, 2.3.1.85, 2.3.1.86), no gene assigned.
- HMA <-> H2O + (2E)-Tetradecenoyl-[acp] in the cytosol. (3R)-3-Hydroxypalmitoyl-[acyl-carrier-protein] hydro-lyase (EC 2.3.1.85, 2.3.1.86, 4.2.1.61), no gene assigned.
- NADH + H+ + (2E)-Tetradecenoyl-[acp] -> NAD + Myristoyl-ACP in the cytosol. Tetradecanoyl-[acyl-carrier protein]:malonyl-CoA (EC 1.3.1.9, 2.3.1.86), no gene assigned.
- H+ + Myristoyl-ACP + Malonyl-acyl-carrierprotein- -> CO2 + 3-oxohexadecanoyl-acp + ACP in the cytosol. Tetradecanoyl-[acyl-carrier protein]:malonyl-[acyl-carrier-protein] (EC 2.3.1.41, 2.3.1.85, 2.3.1.86, 2.3.1.179, 2.3.1.180), no gene assigned.
- NADPH + H+ + 3-oxohexadecanoyl-acp -> NADP + R-3-hydroxypalmitoyl-acyl-carrierprotein- in the cytosol. (3R)-3-Hydroxypalmitoyl-[acyl-carrier-protein]:NADP+ oxidoreductase (EC 1.1.1.100, 2.3.1.85, 2.3.1.86), no gene assigned.
- R-3-hydroxypalmitoyl-acyl-carrierprotein- <-> H2O + (2E)-Hexadecenoyl-[acp] in the cytosol. (3R)-3-Hydroxypalmitoyl-[acyl-carrier-protein] hydro-lyase (EC 2.3.1.85, 2.3.1.86, 4.2.1.61), no gene assigned.
- NADH + H+ + (2E)-Hexadecenoyl-[acp] -> NAD + hexadecanoyl-acp in the cytosol. Hexadecanoyl-[acyl-carrier protein]:malonyl-CoA (EC 1.3.1.9, 2.3.1.86), no gene assigned.
- NADPH + H+ + (2E)-Hexadecenoyl-[acp] -> NADP + hexadecanoyl-acp in the cytosol. Hexadecanoyl-[acyl-carrier protein:malonyl-CoA (EC 1.3.1.10, 2.3.1.85), no gene assigned.
- NADPH + H+ + (2E)-Tetradecenoyl-[acp] -> NADP + Myristoyl-ACP in the cytosol. Tetradecanoyl-[acyl-carrier protein]:malonyl-CoA (EC 1.3.1.10, 2.3.1.85), no gene assigned.
- NADPH + H+ + (2E)-Dodecenoyl-[acp] -> NADP + Dodecanoyl-ACP in the cytosol. Dodecanoyl-[acyl-carrier protein]: malonyl-CoA (EC 1.3.1.10, 2.3.1.85), no gene assigned.
- NADPH + H+ + (2E)-Decenoyl-[acp] -> NADP + Decanoyl-ACP in the cytosol. Decanoyl-[acyl-carrier protein]:malonyl-CoA (EC 1.3.1.10, 2.3.1.85), no gene assigned.
- H+ + Butyryl-ACP + Malonyl-acyl-carrierprotein- -> CO2 + 3-Oxohexanoyl-[acp] + ACP in the cytosol. butyryl-[acyl-carrier protein]:malonyl-[acyl-carrier-protein] (EC 2.3.1.41, 2.3.1.85, 2.3.1.86, 2.3.1.179, 2.3.1.180), no gene assigned.
- NADPH + H+ + 3-Oxohexanoyl-[acp] -> NADP + D-3-Hydroxyhexanoyl-[acp] in the cytosol. (3R)-3-Hydroxyhexanoyl-[acyl-carrier-protein]:NADP+ oxidoreductase (EC 1.1.1.100, 2.3.1.85, 2.3.1.86), no gene assigned.
- D-3-Hydroxyhexanoyl-[acp] <-> H2O + (2E)-Hexenoyl-[acp] in the cytosol. (3R)-3-Hydroxybutanoyl-[acyl-carrier-protein] hydro-lyase (EC 2.3.1.85, 2.3.1.86, 4.2.1.58), no gene assigned.
- NADH + H+ + (2E)-Hexenoyl-[acp] -> NAD + Hexanoyl-ACP in the cytosol. Hexanoyl-[acyl-carrier protein]:malonyl-CoA (EC 1.3.1.9, 2.3.1.86), no gene assigned.
- H+ + Hexanoyl-ACP + Malonyl-acyl-carrierprotein- -> CO2 + 3-oxooctanoyl-acp + ACP in the cytosol. hexanoyl-[acyl-carrier protein]:malonyl-[acyl-carrier-protein] (EC 2.3.1.41, 2.3.1.85, 2.3.1.86, 2.3.1.179, 2.3.1.180), no gene assigned.
- NADPH + H+ + 3-oxooctanoyl-acp -> NADP + (R)-3-Hydroxyoctanoyl-[acyl-carrier protein] in the cytosol. (3R)-3-Hydroxyoctanoyl-[acyl-carrier-protein]:NADP+ oxidoreductase (EC 1.1.1.100, 2.3.1.85, 2.3.1.86), no gene assigned.
- (R)-3-Hydroxyoctanoyl-[acyl-carrier protein] <-> H2O + (2E)-Octenoyl-[acp] in the cytosol. (3R)-3-Hydroxybutanoyl-[acyl-carrier-protein] hydro-lyase (EC 2.3.1.85, 2.3.1.86, 4.2.1.58, 4.2.1.59, 4.2.1.61), no gene assigned.
- NADH + H+ + (2E)-Octenoyl-[acp] -> NAD + Octanoyl-ACP in the cytosol. Octanoyl-[acyl-carrier protein]:malonyl-CoA (EC 1.3.1.9, 2.3.1.86), no gene assigned.
- NADPH + H+ + (2E)-Octenoyl-[acp] -> NADP + Octanoyl-ACP in the cytosol. Octanoyl-[acyl-carrier protein]:malonyl-CoA (EC 1.3.1.10, 2.3.1.85), no gene assigned.
- NADPH + H+ + (2E)-Hexenoyl-[acp] -> NADP + Hexanoyl-ACP in the cytosol. Hexanoyl-[acyl-carrier protein]:oxoacyl- and enoyl-reducing and (EC 1.3.1.10, 2.3.1.85), no gene assigned.
- H+ + Malonyl-acyl-carrierprotein- + Acetyl-ACP -> CO2 + Acetoacetyl-ACP + ACP in the cytosol. Acyl-[acyl-carrier-protein]:malonyl-[acyl-carrier-protein] (EC 2.3.1.41, 2.3.1.85, 2.3.1.86, 2.3.1.179, 2.3.1.180), no gene assigned.
- NADP + (R)-3-Hydroxybutanoyl-[acyl-carrier protein] <-> NADPH + H+ + Acetoacetyl-ACP in the cytosol. (3R)-3-Hydroxybutanoyl-[acyl-carrier protein]:NADP+ oxidoreductase (EC 1.1.1.100, 2.3.1.85, 2.3.1.86), no gene assigned.
- ATP + CoA + H+ + Palmitate -> PPi + AMP + Palmitoyl-CoA in the cytosol. Palmitate:CoA ligase (AMP-forming) (EC 6.2.1.3), no gene assigned.
- (R)-3-Hydroxybutanoyl-[acyl-carrier protein] <-> H2O + But-2-enoyl-[acyl-carrier protein] in the cytosol. (3R)-3-Hydroxybutanoyl-[acyl-carrier-protein] hydro-lyase (EC 4.2.1.58), no gene assigned.
- NADH + H+ + But-2-enoyl-[acyl-carrier protein] -> NAD + Butyryl-ACP in the cytosol. Butyryl-[acyl-carrier protein]:malonyl-CoA (EC 1.3.1.9, 2.3.1.86), no gene assigned.
- NADPH + H+ + But-2-enoyl-[acyl-carrier protein] -> NADP + Butyryl-ACP in the cytosol. Butyryl-[acyl-carrier protein]:malonyl-CoA (EC 1.3.1.10), no gene assigned.
- NADPH + H+ + 3-Oxostearoyl-[acp] -> NADP + 3-Hydroxystearoyl-[acp] in the cytosol. 3oxoacyl-acp reductase (c18:0) (EC 1.1.1.100), no gene assigned.
- H2O + (2E)-Octadecenoyl-[acp] -> 3-Hydroxystearoyl-[acp] in the cytosol. 3hydroxyacyl-acp dehydratase (c18:0) (EC 4.2.1.-), no gene assigned.
- NADH + H+ + (2E)-Octadecenoyl-[acp] -> NAD + Stearoyl-[acyl-carrier protein] in the cytosol. rxn07579 (EC 1.3.1.-), no gene assigned.